EMBL GEMs Methylobacterium populi BJ001: Glycine, serine, alanine, and threonine metabolism
Organism: Methylobacterium populi BJ001
3 reactions and 4 genes.
The model file names no subsystems; reactions are grouped by the subsystem or pathway that their identifiers have in BiGG, VMH, KEGG or MetaCyc, so a group may be only a fragment of its pathway.

1. HSDx, EC 1.1.1.3
   L-Homoserine + Nicotinamide adenine dinucleotide <=> L-Aspartate 4-semialdehyde + H+ + Nicotinamide adenine dinucleotide - reduced  (cytosol)
   Genes: MPOP_RS09600 [WP_012453830_1]

2. L-allo-Threonine Aldolase (THRA2i), EC 4.1.2.5
   L-Allo-threonine => Acetaldehyde + Glycine  (cytosol)
   Genes: MPOP_RS16505 [WP_012455186_1] or glyA [WP_012455234_1] or MPOP_RS25665 [WP_012456882_1]

3. Threonine aldolase (THRAi), EC 4.1.2.5
   L-Threonine => Acetaldehyde + Glycine  (cytosol)
   Genes: MPOP_RS16505 [WP_012455186_1] or glyA [WP_012455234_1] or MPOP_RS25665 [WP_012456882_1]

Genes: MPOP_RS09600, MPOP_RS16505, glyA, MPOP_RS25665